Citrate cycle (TCA cycle) in Mycoplasma genitalium M6320
Subsystem of Path2Models BMID000000142457, a genome-scale metabolic model of Mycoplasma genitalium M6320. It holds 5 reactions and 3 genes.
The model assigns no subsystems; reactions are grouped by the KEGG pathway of their KEGG reaction, so a group may be only a fragment of its pathway. Arrows are two-way because the pipeline did not curate directions.

reaction | equation | compartment | EC | gene rule | PMID
MNXR59103_i: pyruvate:thiamin diphosphate acetaldehydetransferase (decarboxylating) | H(+) + H(+) + pyruvate + Thiamine diphosphate <=> CO(2) + 2-Hydroxyethyl-ThPP | intracellular | 1.2.4.1, 2.2.1.6, 4.1.1.1 | CM1_01650 or CM1_01655 or CM1_01645 | -
MNXR59470_i: R03270 | H(+) + [Dihydrolipoyllysine-residue acetyltransferase] S-acetyldihydrolipoyllysine + Thiamine diphosphate <=> 2-Hydroxyethyl-ThPP + Enzyme N6-(lipoyl)lysine | intracellular | 1.2.4.1 | CM1_01650 or CM1_01655 or CM1_01645 | -
MNXR60456_i: enzyme N6-(dihydrolipoyl)lysine:NAD+ oxidoreductase | H(+) + NADH(2-) + Enzyme N6-(lipoyl)lysine <=> dihydrolipoylprotein + NAD(+) | intracellular | 1.8.1.4 | CM1_01645 or CM1_01650 or CM1_01655 | -
MNXR15075_i: acetyl-CoA:enzyme N6-(dihydrolipoyl)lysine S-acetyltransferase | dihydrolipoylprotein + acetyl-CoA(4-) <=> CoA + [Dihydrolipoyllysine-residue acetyltransferase] S-acetyldihydrolipoyllysine | intracellular | 2.3.1.12 | CM1_01645 or CM1_01650 or CM1_01655 | -
MNXR56605_i: pyruvate:ferredoxin 2-oxidoreductase (CoA-acetylating) | H(+) + CO(2) + reduced ferredoxin + acetyl-CoA(4-) <=> CoA + oxidized ferredoxin + pyruvate | intracellular | 1.2.7.-, 1.2.7.1 | CM1_01645 or CM1_01650 or CM1_01655 | -

Genes: CM1_01650, CM1_01655, CM1_01645